One subsystem of iYY1101 (diCenzo-Lab/011_2023_Soybean_FBA), a genome-scale metabolic model of an organism or community that the file does not name: 106 reactions and 187 genes.

- 1-Butanol [cytoplasm] <=> 1-Butanol [extracellular]. 1-Butanol transport via diffusion, no gene assigned.
- 2-Phosphoglycolate [extracellular] <=> 2-Phosphoglycolate [cytoplasm]. 2-Phosphoglycolate transport, no gene assigned.
- D-Glycerate 2-phosphate [extracellular] <=> D-Glycerate 2-phosphate [cytoplasm]. D-Glycerate 2-phosphate transport, no gene assigned.
- 3-Phospho-D-glycerate [extracellular] <=> 3-Phospho-D-glycerate [cytoplasm]. 3-Phospho-D-glycerate transport, no gene assigned.
- 6-Phospho-D-gluconate [extracellular] + Phosphate [cytoplasm] => 6-Phospho-D-gluconate [cytoplasm] + Phosphate [extracellular]. 6-Phospho-D-gluconate transport via Phosphate symport, no gene assigned.
- H2O [cytoplasm] + ATP [cytoplasm] + 6-phospho-D-glucono-1,5-lactone [cytoplasm] => H+ [cytoplasm] + Phosphate [cytoplasm] + ADP [cytoplasm] + 6-phospho-D-glucono-1,5-lactone [extracellular]. 6-phospho-D-glucono-1,5-lactone transport via ABC system, no gene assigned.
- Acetaldehyde [extracellular] <=> Acetaldehyde [cytoplasm]. Acetaldehyde transport via diffusion, no gene assigned.
- Acetone [cytoplasm] <=> Acetone [extracellular]. Acetone transport via diffusion, no gene assigned.
- H+ [extracellular] + Adenine [extracellular] => H+ [cytoplasm] + Adenine [cytoplasm]. Adenine transport in via proton symport, encoded by bll3347.
- H+ [extracellular] + L-Alanine [extracellular] => H+ [cytoplasm] + L-Alanine [cytoplasm]. L-Alanine transport in via ABC system, encoded by (bll1023 or bll2909 or blr4446) and (blr2912 or blr4447) and (blr2913 or blr4448) and (blr3099 or blr4449).
- H2O [cytoplasm] + ATP [cytoplasm] + L-Arabinose [extracellular] => H+ [cytoplasm] + Phosphate [cytoplasm] + ADP [cytoplasm] + L-Arabinose [cytoplasm]. L-Arabinose transport via ABC system, encoded by blr1895.
- D-Arabinose [extracellular] <=> D-Arabinose [cytoplasm]. D-Arabinose transport, no gene assigned.
- L-Ornithine [cytoplasm] + L-Arginine [extracellular] <=> L-Arginine [cytoplasm] + L-Ornithine [extracellular]. arginine/ornithine antiporter, encoded by blr7323 or bll7311.
- H+ [extracellular] + L-Asparagine [extracellular] <=> H+ [cytoplasm] + L-Asparagine [cytoplasm]. L-Asparagine transport via proton symport, no gene assigned.
- H2O [cytoplasm] + ATP [cytoplasm] + L-Aspartate [extracellular] => H+ [cytoplasm] + Phosphate [cytoplasm] + ADP [cytoplasm] + L-Aspartate [cytoplasm]. L-Aspartate transport via ABC system (EC 3.6.3.21), encoded by (bll0102 or bll4384 or bll7600 or blr3096) and (bll7598 or blr3098) and (bll7597 or bll7599) and blr3097.
- D-Aspartate [extracellular] => D-Aspartate [cytoplasm]. D-Aspartic Acid transport, no gene assigned.
- H2O [cytoplasm] + ATP [cytoplasm] + Biotin [cytoplasm] => H+ [cytoplasm] + Phosphate [cytoplasm] + ADP [cytoplasm] + Biotin [extracellular]. Biotin transport via ABC system, encoded by blr4297.
- H2O [cytoplasm] + ATP [cytoplasm] + Cellobiose [extracellular] => H+ [cytoplasm] + Phosphate [cytoplasm] + ADP [cytoplasm] + Cellobiose [cytoplasm]. Cellobiose transport via ABC system, encoded by blr4557 or blr4845 or blr3570 or bll6352 or blr3917 or blr3571.
- H2O [cytoplasm] + ATP [cytoplasm] + Cys-Gly [extracellular] => H+ [cytoplasm] + Phosphate [cytoplasm] + ADP [cytoplasm] + Cys-Gly [cytoplasm]. Cys-Gly transport via ABC system, no gene assigned.
- H2O [cytoplasm] + ATP [cytoplasm] + Choline [extracellular] => H+ [cytoplasm] + Phosphate [cytoplasm] + ADP [cytoplasm] + Choline [cytoplasm]. Choline transport via ABC system, encoded by blr6489 and blr6490.
- Choline phosphate [extracellular] <=> Choline phosphate [cytoplasm]. Choline phosphate transport, no gene assigned.
- Citrate [cytoplasm] + Succinate [extracellular] => Succinate [cytoplasm] + Citrate [extracellular]. Citrate transport via succinate antiport, encoded by blr4500.
- Citrate [cytoplasm] + H+ [extracellular] => H+ [cytoplasm] + Citrate [extracellular]. Citrate transport out via proton antiport, encoded by bll1864 or blr0239 or blr7905.
- CO2 [extracellular] <=> CO2 [cytoplasm]. CO2 transport via diffusion, no gene assigned.
- Cobalt-precorrin 5A [cytoplasm] <=> Cobalt-precorrin 5A [extracellular]. Cobalt-precorrin 5A transport, no gene assigned.
- Cobalt-precorrin 5B [extracellular] <=> Cobalt-precorrin 5B [cytoplasm]. Cobalt-precorrin 5B transport, no gene assigned.
- CO [cytoplasm] <=> CO [extracellular]. Carbon monoxide transport via diffusion, no gene assigned.
- H+ [extracellular] + Cytosine [extracellular] => H+ [cytoplasm] + Cytosine [cytoplasm]. Cytosine transport in via proton symport, encoded by bll3347.
- H+ [extracellular] + Cyanate [extracellular] => H+ [cytoplasm] + Cyanate [cytoplasm]. Cyanate transport via proton symport, no gene assigned.
- H2O [cytoplasm] + ATP [cytoplasm] + L-Cysteine [extracellular] => H+ [cytoplasm] + Phosphate [cytoplasm] + ADP [cytoplasm] + L-Cysteine [cytoplasm]. L-Cysteine transport via ABC system (EC 3.6.3.21), encoded by (bll3977 and bll3978 and bll3979 and bll3980) or (bll6387 and bll6388 and bll6389 and bll6390) or (bll6911 and bll6912 and bll6913 and bll6914) or (bll7203 and bll7204 and bll7205 and bll7206).
- Dihydroxyacetone [extracellular] => Dihydroxyacetone [cytoplasm]. Dihydroxyacetone transport, no gene assigned.
- Deoxyribose [extracellular] <=> Deoxyribose [cytoplasm]. Deoxyribose transport, no gene assigned.
- Ethanol [extracellular] <=> Ethanol [cytoplasm]. Ethanol transport via diffusion, no gene assigned.
- Formaldehyde [extracellular] <=> Formaldehyde [cytoplasm]. Formaldehyde transport via diffusion, no gene assigned.
- Oxidized ferredoxi [extracellular] <=> Oxidized ferredoxi [cytoplasm]. Oxidized ferredoxi transport, no gene assigned.
- Reduced ferredoxi [extracellular] <=> Reduced ferredoxi [cytoplasm]. Reduced ferredoxi transport, no gene assigned.
- Fe2+ [extracellular] => Fe2+ [cytoplasm]. Fe2+ transport in via catecholate siderophore receptor, encoded by blr3904 or (blr4504 and bll7968) or (bsr6522 and blr6523).
- Ferricytochrome c [extracellular] <=> Ferricytochrome c [cytoplasm]. Ferricytochrome c transport, no gene assigned.
- Ferrocytochrome c [extracellular] <=> Ferrocytochrome c [cytoplasm]. Ferrocytochrome c transport, no gene assigned.
- H2O [cytoplasm] + ATP [cytoplasm] + L-Fucose [extracellular] => H+ [cytoplasm] + Phosphate [cytoplasm] + ADP [cytoplasm] + L-Fucose [cytoplasm]. L-Fucose transport via ABC system, encoded by blr3208 and blr3210 and blr3209.
- 2 H+ [extracellular] + Fumarate [extracellular] => 2 H+ [cytoplasm] + Fumarate [cytoplasm]. Fumarate transport via proton symport, encoded by blr3730 and blr3731 and (bll1718 or blr3723 or blr3840 or blr4298 or blr6145 or blr7187).
- H2O [cytoplasm] + ATP [cytoplasm] + D-Galactose [extracellular] => H+ [cytoplasm] + Phosphate [cytoplasm] + ADP [cytoplasm] + D-Galactose [cytoplasm]. D-Galactose transport via ABC system (EC 3.6.3.17), encoded by blr3208 and blr3210 and blr3209.
- D-Glucosamine 6-phosphate [extracellular] <=> D-Glucosamine 6-phosphate [cytoplasm]. D-Glucosamine 6-phosphate transport, no gene assigned.
- H2O [cytoplasm] + ATP [cytoplasm] + D-Glucosamine [extracellular] => H+ [cytoplasm] + Phosphate [cytoplasm] + ADP [cytoplasm] + D-Glucosamine [cytoplasm]. D-Glucosamine transport via ABC system, encoded by blr3220 or blr5693 or blr3918.
- H2O [cytoplasm] + ATP [cytoplasm] + alpha-D-Glucose [extracellular] => H+ [cytoplasm] + Phosphate [cytoplasm] + ADP [cytoplasm] + alpha-D-Glucose [cytoplasm]. alpha-D-Glucose transport via ABC system, encoded by blr4842 and blr4843 and blr4844 and (blr4557 or blr4845 or blr3570 or bll6352 or blr3917 or blr3571).
- H2O [cytoplasm] + ATP [cytoplasm] + beta-D-Glucos [extracellular] => H+ [cytoplasm] + Phosphate [cytoplasm] + ADP [cytoplasm] + beta-D-Glucos [cytoplasm]. beta-D-Glucose transport via ABC system (EC 3.6.3.17), encoded by blr4842 and blr4843 and blr4844 and (blr4557 or blr4845 or blr3570 or bll6352 or blr3917 or blr3571).
- H2O [cytoplasm] + ATP [cytoplasm] + L-Glutamine [extracellular] => H+ [cytoplasm] + Phosphate [cytoplasm] + ADP [cytoplasm] + L-Glutamine [cytoplasm]. L-Glutamine transport via ABC system (EC 3.6.3.21), encoded by blr2224 and blr2225 and blr2226.
- H2O [cytoplasm] + ATP [cytoplasm] + L-Glutamate [extracellular] => H+ [cytoplasm] + L-Glutamate [cytoplasm] + Phosphate [cytoplasm] + ADP [cytoplasm]. L-Glutamate transport via ABC system (EC 3.6.3.21), encoded by (bll0102 or bll4384 or bll7600 or blr3096) and (bll7598 or blr3098) and (bll7597 or bll7599) and blr3097.
- H2O [cytoplasm] + ATP [cytoplasm] + D-Glucosid [extracellular] => H+ [cytoplasm] + Phosphate [cytoplasm] + ADP [cytoplasm] + D-Glucosid [cytoplasm]. D-Glucosid transport via ABC system, encoded by blr4557 or blr4845 or blr3570 or bll6352 or blr3917 or blr3571.
- H2O [cytoplasm] + ATP [cytoplasm] + Glycerol [extracellular] => H+ [cytoplasm] + Phosphate [cytoplasm] + ADP [cytoplasm] + Glycerol [cytoplasm]. Glycerol transport via ABC system, encoded by blr2442 and blr2439 and blr2440 and blr2437 and blr2438.
- H+ [extracellular] + Glycine [extracellular] => H+ [cytoplasm] + Glycine [cytoplasm]. glycine transport in via proton symport, no gene assigned.
- H2O [cytoplasm] + ATP [cytoplasm] + Reduced glutathione [cytoplasm] => H+ [cytoplasm] + Phosphate [cytoplasm] + ADP [cytoplasm] + Reduced glutathione [extracellular]. Reduced glutathione transport via ABC system, no gene assigned.
- H+ [extracellular] + Guanine [extracellular] => H+ [cytoplasm] + Guanine [cytoplasm]. Guanine transport in via proton symport, encoded by bll3347.
- Hydrogen peroxide [extracellular] <=> Hydrogen peroxide [cytoplasm]. Hydrogen peroxide transport via diffusion, no gene assigned.
- H2O [extracellular] <=> H2O [cytoplasm]. H2O transport via diffusion, no gene assigned.
- H2 [extracellular] <=> H2 [cytoplasm]. H2 transport via diffusion, no gene assigned.
- H2O [cytoplasm] + ATP [cytoplasm] + L-Histidine [extracellular] => H+ [cytoplasm] + Phosphate [cytoplasm] + ADP [cytoplasm] + L-Histidine [cytoplasm]. L-histidine transport via ABC system (EC 3.6.3.21), encoded by bll1199 and bll5889.
- H2O [cytoplasm] + ATP [cytoplasm] + L-Isoleucine [extracellular] => H+ [cytoplasm] + Phosphate [cytoplasm] + ADP [cytoplasm] + L-Isoleucine [cytoplasm]. L-Isoleucine transport via ABC system, encoded by blr3183 and blr3184 and blr3185 and blr3186 and blr3187.
- H2O [cytoplasm] + ATP [cytoplasm] + L-Leucine [extracellular] => H+ [cytoplasm] + Phosphate [cytoplasm] + ADP [cytoplasm] + L-Leucine [cytoplasm]. L-Leucine transport via ABC system, encoded by bll1054 and bll1055 and bll1056 and bll1057 and bll1058.
- H+ [extracellular] + L-Lysine [extracellular] => H+ [cytoplasm] + L-Lysine [cytoplasm]. L-lysine transport in via proton symport, no gene assigned.
- D-Malate [extracellular] => D-Malate [cytoplasm]. D,L-Malic Acid transport, no gene assigned.
- Malonate [extracellular] <=> Malonate [cytoplasm]. Malonic Acid transport, no gene assigned.
- 2 H+ [extracellular] + L-Malate [extracellular] => 2 H+ [cytoplasm] + L-Malate [cytoplasm]. L-Malate transport via proton symport, encoded by blr3730 and blr3731 and (bll1718 or blr3723 or blr3840 or blr4298 or blr6145 or blr7187).
- H2O [cytoplasm] + ATP [cytoplasm] + Maltose [extracellular] => H+ [cytoplasm] + Phosphate [cytoplasm] + ADP [cytoplasm] + Maltose [cytoplasm]. Maltose transport via ABC system (EC 3.6.3.19), encoded by blr4557 or blr4845 or blr3570 or bll6352 or blr3917 or blr3571.
- D-Mannose 1-phosphate [extracellular] => D-Mannose 1-phosphate [cytoplasm]. D-Mannose-1-Phosphate transport, no gene assigned.
- D-Mannose 6-phosphate [extracellular] <=> D-Mannose 6-phosphate [cytoplasm]. D-Mannose 6-phosphate transport, no gene assigned.
- H2O [cytoplasm] + ATP [cytoplasm] + D-Mannose [extracellular] => H+ [cytoplasm] + Phosphate [cytoplasm] + ADP [cytoplasm] + D-Mannose [cytoplasm]. D-Mannose transport via ABC system, encoded by blr4557 or blr4845 or blr3570 or bll6352 or blr3917 or blr3571.
- Methanol [extracellular] <=> Methanol [cytoplasm]. Methanol transport via diffusion, no gene assigned.
- H2O [cytoplasm] + ATP [cytoplasm] + L-Methionine [extracellular] => H+ [cytoplasm] + Phosphate [cytoplasm] + ADP [cytoplasm] + L-Methionine [cytoplasm]. L-Methionine transport via ABC system, encoded by blr4501.
- Nitrous oxide [extracellular] <=> Nitrous oxide [cytoplasm]. Nitrous oxide transport via diffusion, no gene assigned.
- Nitrogen [extracellular] <=> Nitrogen [cytoplasm]. Nitrogen transport via diffusion, no gene assigned.
- NH3 [extracellular] <=> NH3 [cytoplasm]. NH3 transport via diffusion, no gene assigned.
- Nitric oxide [extracellular] <=> Nitric oxide [cytoplasm]. Nitric oxide transport via diffusion, no gene assigned.
- O2 [extracellular] <=> O2 [cytoplasm]. Oxygen transport via diffusion, no gene assigned.
- Phosphoenolpyruvate [extracellular] <=> Phosphoenolpyruvate [cytoplasm]. Phosphoenolpyruvate transport, no gene assigned.
- Phosphoenolpyruvate [cytoplasm] + D-Mannose [extracellular] => Pyruvate [cytoplasm] + D-Mannose 6-phosphate [cytoplasm]. D-Mannose transport via PEP:Pyr, encoded by blr8147.
- Phosphoenolpyruvate [cytoplasm] + Sucrose [extracellular] => Pyruvate [cytoplasm] + Sucrose 6'-phosphate [cytoplasm]. Sucrose transport via PEP:Pyr, no gene assigned.
- H2O [cytoplasm] + ATP [cytoplasm] + Heme [cytoplasm] => H+ [cytoplasm] + Phosphate [cytoplasm] + ADP [cytoplasm] + Heme [extracellular]. Heme transport via ABC system, encoded by bsr0470 and blr0469 and blr0468 and blr0467.
- H+ [extracellular] + L-Phenylalanine [extracellular] <=> H+ [cytoplasm] + L-Phenylalanine [cytoplasm]. L-Phenylalanine reversible transport via proton symport, no gene assigned.
- H2O [cytoplasm] + Phosphate [extracellular] + ATP [cytoplasm] => H+ [cytoplasm] + 2 Phosphate [cytoplasm] + ADP [cytoplasm]. Phosphate transport via ABC system (EC 3.6.3.27), encoded by blr1091 and blr1092 and blr1093 and blr1094.
- H+ [cytoplasm] + Phosphate [cytoplasm] <=> Phosphate [extracellular] + H+ [extracellular]. Phosphate transport via proton symport, encoded by bll3022 or blr4043.
- H+ [extracellular] + L-Proline [extracellular] => H+ [cytoplasm] + L-Proline [cytoplasm]. L-proline transport via proton symport, encoded by blr3538 or blr3539 or blr4832.
- H2O [cytoplasm] + ATP [cytoplasm] + Putrescine [cytoplasm] => H+ [cytoplasm] + Phosphate [cytoplasm] + ADP [cytoplasm] + Putrescine [extracellular]. Putrescine transport via ABC system (EC 3.6.3.31), encoded by blr3806 and bll7103 and bll7104 and bll7105.
- 2 H+ [extracellular] + Pyruvate [extracellular] => 2 H+ [cytoplasm] + Pyruvate [cytoplasm]. Pyruvate transport via proton symport, encoded by bll6056 or bll6057 or bll6058.
- H2O [cytoplasm] + ATP [cytoplasm] + D-Ribose [extracellular] => H+ [cytoplasm] + Phosphate [cytoplasm] + ADP [cytoplasm] + D-Ribose [cytoplasm]. D-Ribose transport via ABC system (EC 3.6.3.17), encoded by (bll2674 and bll2675 and bll2676 and bll2677) or ((bll2677 or bll5784 or blr4885 or bll6324 or blr2270) and (bll2675 or bll2676 or bll5783 or bll6328 or blr1122 or blr2271 or blr4886 or blr7867 or blr7869) and (bll2674 or bll5782 or bll6327 or blr1123 or blr2269 or blr4884 or blr7868) and bll5783 and bll5784) or (blr2269 and blr2270 and blr2271) or (blr7867 and blr7868 and blr7869).
- H2O [cytoplasm] + ATP [cytoplasm] + L-Serine [extracellular] => H+ [cytoplasm] + Phosphate [cytoplasm] + ADP [cytoplasm] + L-Serine [cytoplasm]. L-Serine transport via ABC system, encoded by (bll3977 and bll3978 and bll3979 and bll3980) or (bll6387 and bll6388 and bll6389 and bll6390) or (bll6911 and bll6912 and bll6913 and bll6914) or (bll7203 and bll7204 and bll7205 and bll7206).
- H+ [extracellular] + Shikimate [extracellular] => H+ [cytoplasm] + Shikimate [cytoplasm]. Shikimate transport in via proton symport, encoded by bll0889.
- sulfur dioxide [cytoplasm] <=> sulfur dioxide [extracellular]. Sulfur dioxide transport via diffusion, no gene assigned.
- 2 H+ [extracellular] + Succinate [extracellular] => 2 H+ [cytoplasm] + Succinate [cytoplasm]. succinate transport via proton symport, encoded by blr3730 and blr3731 and (bll1718 or blr3723 or blr3840 or blr4298 or blr6145 or blr7187).
- H2O [cytoplasm] + ATP [cytoplasm] + Sulfate [extracellular] => H+ [cytoplasm] + Phosphate [cytoplasm] + ADP [cytoplasm] + Sulfate [cytoplasm]. Sulfate transport via ABC system (EC 3.6.3.25), encoded by blr1482 and blr1483 and blr1484 and blr1485.
- H2O [cytoplasm] + ATP [cytoplasm] + D-Tagatose [extracellular] => H+ [cytoplasm] + Phosphate [cytoplasm] + ADP [cytoplasm] + D-Tagatose [cytoplasm]. D-Tagatose transport via ABC system, encoded by blr3208 and blr3210 and blr3209.
- H+ [extracellular] + L-tartrate [extracellular] => H+ [cytoplasm] + L-tartrate [cytoplasm]. L-tartrate:H+ symporter, encoded by blr6569.
- H2O [cytoplasm] + ATP [cytoplasm] + Taurine [extracellular] => H+ [cytoplasm] + Phosphate [cytoplasm] + ADP [cytoplasm] + Taurine [cytoplasm]. Taurine transport via ABC system (EC 3.6.3.36), encoded by (bll6450 or blr1233 or blr6456 or bll7011 or blr0917) and (bll7009 or blr0918) and (bll7008 or blr0919).
- H2O [cytoplasm] + ATP [cytoplasm] + Trehalose [extracellular] => H+ [cytoplasm] + Phosphate [cytoplasm] + ADP [cytoplasm] + Trehalose [cytoplasm]. Trehalose transport via ABC system (EC 2.7.1.69), encoded by blr3224.
- H+ [extracellular] + L-Tryptophan [extracellular] <=> H+ [cytoplasm] + L-Tryptophan [cytoplasm]. L-Tryptophan reversible transport via proton symport, no gene assigned.
- H2O [cytoplasm] + ATP [cytoplasm] + Thiosulfate [extracellular] => H+ [cytoplasm] + Phosphate [cytoplasm] + ADP [cytoplasm] + Thiosulfate [cytoplasm]. Thiosulfate transport via ABC system (EC 3.6.3.25), encoded by blr1485.
- H2O [cytoplasm] + ATP [cytoplasm] + L-Tyrosine [extracellular] => H+ [cytoplasm] + Phosphate [cytoplasm] + ADP [cytoplasm] + L-Tyrosine [cytoplasm]. L-Tyrosine transport via ABC system, encoded by (bll3977 and bll3978 and bll3979 and bll3980) or (bll6387 and bll6388 and bll6389 and bll6390) or (bll6911 and bll6912 and bll6913 and bll6914) or (bll7203 and bll7204 and bll7205 and bll7206).
- H+ [extracellular] + Uracil [extracellular] => H+ [cytoplasm] + Uracil [cytoplasm]. Uracil transport in via proton symport, encoded by bll6141 or blr2726.
- H2O [cytoplasm] + ATP [cytoplasm] + Urea [extracellular] => H+ [cytoplasm] + Phosphate [cytoplasm] + ADP [cytoplasm] + Urea [cytoplasm]. Urea transport via ABC system, encoded by (blr0967 and blr0968 and blr0969 and blr0970 and blr0971) or (blr1448 and blr1449 and blr1450 and blr1451 and blr1452).
- H2O [cytoplasm] + ATP [cytoplasm] + L-Valine [extracellular] => H+ [cytoplasm] + Phosphate [cytoplasm] + ADP [cytoplasm] + L-Valine [cytoplasm]. L-Valine transport via ABC system, encoded by blr7848 and blr7832 and blr1065 and blr7823 and blr7824.
- H+ [extracellular] + Xanthine [extracellular] => H+ [cytoplasm] + Xanthine [cytoplasm]. Xanthine transport in via proton symport, encoded by bll6141 or blr2726.
- H2O [cytoplasm] + ATP [cytoplasm] + D-Xylose [extracellular] => H+ [cytoplasm] + Phosphate [cytoplasm] + ADP [cytoplasm] + D-Xylose [cytoplasm]. D-Xylose transport via ABC system, encoded by blr7099 or blr3566 or bll6356 or blr1889 or bll2731 or blr7064.
- Co2+ [extracellular] => Co2+ [cytoplasm]. Cobalt transport in via permease, encoded by blr2622.
- H+ [extracellular] + Co2+ [cytoplasm] => H+ [cytoplasm] + Co2+ [extracellular]. Cobalt transport out via proton antiport, encoded by (blr3031 or blr4936) and blr4935 and blr4938.
- H+ [cytoplasm] + Nitrite [cytoplasm] <=> H+ [extracellular] + Nitrite [extracellular]. Nitrite transport via proton symport, encoded by blr2806.
- H2O [cytoplasm] + ATP [cytoplasm] + Nitrite [extracellular] => H+ [cytoplasm] + Phosphate [cytoplasm] + ADP [cytoplasm] + Nitrite [cytoplasm]. Nitrite transport via ABC system, encoded by (bll5732 and bll5733 and bll5734) or (blr2803 and blr2804 and blr2805).

Subsystem: Transport